One subsystem of Path2Models BMID000000140684, a genome-scale metabolic model of Acinetobacter baumannii (strain AB307-0294): 4 reactions and 13 genes.
The model assigns no subsystems; reactions are grouped by the KEGG pathway of their KEGG reaction, so a group may be only a fragment of its pathway. Arrows are two-way because the pipeline did not curate directions.

1. (S)-3-hydroxyacyl-CoA:NAD+ oxidoreductase, EC 1.1.1.157, 1.1.1.35
   H(+) + NADH(2-) + 3-oxoadipyl-CoA(5-) <-> 3-hydroxyadipyl-CoA + NAD(+)  (intracellular)
   Genes: ABBFA_002136 or ABBFA_002194 or ABBFA_000607 or ABBFA_003230 or MetaCyc_GKC3_2141_MONOMER

2. (3S)-3-hydroxyacyl-CoA hydro-lyase, EC 4.2.1.17
   H2O + 2,3-didehydroadipoyl-CoA <-> 3-hydroxyadipyl-CoA  (intracellular)
   Genes: ABBFA_002196 or ABBFA_003412 or ABBFA_000607 or ABBFA_003230

3. R06943, EC 1.3.99.-
   FAD + cis-3,4-dehydroadipyl-CoA <-> FADH2 + 2,3-didehydroadipoyl-CoA  (intracellular)
   Genes: ABBFA_002133 or ABBFA_002144

4. 6-oxohexanoate:NADP oxidoreductase, EC 1.2.1.4, 1.2.1.63
   H2O + NADP(+) + 6-oxohexanoate <-> 2 H(+) + adipate(2-) + NADPH  (intracellular)
   Genes: ABBFA_001618 or ABBFA_001665 or ABBFA_002205 or ABBFA_002442

Subsystem: Caprolactam degradation